One subsystem of AGORA2 Helicobacter pylori Hp M5, a genome-scale metabolic model of Helicobacter pylori Hp M5, version 2.01: 15 reactions and 16 genes.
Reactions are grouped by the subsystem they have in other AGORA2 strains.

1. aconitase (half-reaction A, Citrate hydro-lyase), EC 4.2.1.3
   Citrate <-> cis-Aconitate + H2O  (cytoplasm)
   Genes: AYS29_RS05280

2. aconitase (half-reaction B, Isocitrate hydro-lyase), EC 4.2.1.3
   cis-Aconitate + H2O <-> Isocitrate  (cytoplasm)
   Genes: AYS29_RS05280

3. Isocitrate Dehydrogenase (NADP), EC 1.1.1.42
   Isocitrate + NADP+ -> 2-Oxoglutarate + CO2 + NADPH  (cytoplasm)
   Genes: 992121.3.253_7.peg

4. 2-oxoglutarate synthase (rev), EC 1.2.7.3
   CO2 + Reduced ferredoxin + Succinyl-CoA <-> 2-Oxoglutarate + CoA + Oxidized ferredoxin + H+  (cytoplasm)
   Genes: 992121.3.890_16.peg or 992121.3.891_14.peg or 992121.3.893_17.peg

5. Oxaloacetate synthase, reversible, EC 2.3.3.1, 2.3.3.3, 4.1.3.7
   Citrate + CoA + H+ <-> Acetyl-CoA + H2O + Oxaloacetate  (cytoplasm)
   Genes: 992121.3.252.peg

6. (S)-Malate:FAD oxidoreductase, EC 1.1.5.4
   FAD + L-malate <-> FADH2 + Oxaloacetate  (cytoplasm)
   Genes: WP_000061401.1 or AYS29_RS01485

7. ITP oxaloacetate carboxy lyase adding ITP phosphoenolpyruvate forming, irreversible
   ITP(3-) + Oxaloacetate -> CO2 + IDP(3-) + Phosphoenolpyruvate  (cytoplasm)
   Genes: AYS29_RS05595

8. succinate dehyrdogenase, EC 1.3.99.1
   FADH2 + Ubiquinone-8 <-> FAD + Ubiquinol-8  (cytoplasm)
   Genes: AYS29_RS01980 and AYS29_RS01975

9. fumarate reductase, EC 1.3.99.1
   Fumarate + Menaquinol 8 -> Menaquinone 8 + Succinate  (cytoplasm)
   Genes: 992121.3.418_22.peg or 992121.3.419_25.peg

10. Malate dehydrogenase (menaquinone 8 as acceptor), EC 1.1.5.4
   L-malate + Menaquinone 8 -> Menaquinol 8 + Oxaloacetate  (cytoplasm)
   Genes: 992121.3.318_40.peg

11. succinate dehydrogenase, EC 1.3.5.2
   FAD + Succinate <-> FADH2 + Fumarate  (cytoplasm)
   Genes: (unknown gene and AYS29_RS01975 and AYS29_RS01980) or WP_000706018.1

12. fumarate reductase, EC 1.3.99.1
   2-Demethylmenaquinol 8 + Fumarate -> 2-Demethylmenaquinone 8 + Succinate  (cytoplasm)
   Genes: 992121.3.418_22.peg or 992121.3.419_25.peg

13. fumarate reductase, EC 1.3.99.1
   Fumarate + Ubiquinol-8 -> Ubiquinone-8 + Succinate  (cytoplasm)

14. Fumarase, EC 4.2.1.2
   Fumarate + H2O <-> L-malate  (cytoplasm)
   Genes: 992121.3.1537_36.peg

15. Malate dehydrogenase (ubiquinone 8 as acceptor), EC 1.1.5.4
   L-malate + Ubiquinone-8 -> Oxaloacetate + Ubiquinol-8  (cytoplasm)
   Genes: 992121.3.318_40.peg

Genes: AYS29_RS05280, 992121.3.418_22.peg, 992121.3.419_25.peg, 992121.3.1537_36.peg, 992121.3.253_7.peg, WP_000061401.1, AYS29_RS01485, 992121.3.318_40.peg, AYS29_RS05595, 992121.3.252.peg, 992121.3.890_16.peg, 992121.3.891_14.peg, 992121.3.893_17.peg, AYS29_RS01975, AYS29_RS01980, WP_000706018.1

Subsystem: Citric acid cycle